One subsystem of Generated by homology with MetaCyc database (JunGeng/Microbiota-D3), a genome-scale metabolic model of Bifidobacterium catenulatum DSM 16992 = JCM 1194 = LMG 11043: 5 reactions and 5 genes.

1. glyceraldehyde-3-phosphate dehydrogenase;NAD-dependent glyceraldehyde-3-phosphate dehydrogenase;NAD+-dependent glyceraldehyde-3-phosphate dehydrogenase;glyceraldehyde 3-phosphate dehydrogenase, EC 1.2.1.12
   D-glyceraldehyde 3-phosphate + NAD+ + phosphate ⇌ 3-phospho-D-glyceroyl-phosphate + NADH + H+  (system)
   Genes: gap [WP_003834362.1]

2. phosphoglycerate kinase;3-phosphoglycerate kinase, EC 2.7.2.3
   ATP + 3-phospho-D-glycerate ⇌ ADP + 3-phospho-D-glyceroyl-phosphate  (system)
   Genes: tpiA [WP_003834806.1] or BBCT_RS04760 [WP_003834807.1]

3. enolase;phosphoglycerate enolase;phosphopyruvate hydratase, EC 4.2.1.11
   2-phospho-D-glycerate ⇌ phosphoenolpyruvate + H2O  (system)
   Genes: eno [WP_003835282.1]

4. pyruvate kinase, EC 2.7.1.40
   ADP + phosphoenolpyruvate + H+ → ATP + pyruvate  (system)
   Genes: pyk [WP_034248127.1]

5. triose phosphate isomerase;D-glyceraldehyde-3-phosphate aldose-ketose-isomerase;triosephosphate isomerase;triose-phosphate isomerase, EC 5.3.1.1
   D-glyceraldehyde 3-phosphate ⇌ glycerone phosphate  (system)
   Genes: tpiA [WP_003834806.1] or BBCT_RS04760 [WP_003834807.1]

Subsystem: glycerol degradation to butanol